AGORA2 Staphylococcus aureus RF122: Pyrimidine catabolism
Organism: Staphylococcus aureus RF122
10 reactions and 4 genes.

reaction | equation | compartment | EC | gene rule | PMID
DCMP Deaminase | dCMP + H2O + H+ <=> dUMP + Ammonium | cytosol | 3.5.4.12 | SAB_RS07790 | -
5-Nucleotidase (dUMP) | dUMP + H2O => Deoxyuridine + phosphate | cytosol | 3.1.3.5, 3.1.3.89 | SAB_RS00125 | -
5-Nucleotidase (UMP) | H2O + UMP => phosphate + Uridine | cytosol | 3.1.3.5 | SAB_RS00125 | -
Pyrimidine-Nucleoside Phosphorylase (Uracil) | phosphate + Uridine <=> alpha-D-Ribose 1-phosphate + uracil | cytosol | 2.4.2.2, 2.4.2.3 | SAB_RS10940 | -
pyrimidine nucleoside phosphorylase cytosine | cytosine + alpha-D-Ribose 1-phosphate <=> Cytidine + phosphate | cytosol | 2.4.2.2 | SAB_RS10940 | -
Cytidine Deaminase | Cytidine + H2O + H+ => Ammonium + Uridine | cytosol | 3.5.4.5 | SAB_RS07690 | -
5-Nucleotidase (dCMP) | dCMP + H2O => Deoxycytidine + phosphate | cytosol | 3.1.3.5, 3.1.3.89 | SAB_RS00125 | -
Deoxycytidine Deaminase | Deoxycytidine + H2O + H+ => Deoxyuridine + Ammonium | cytosol | 3.5.4.5 | SAB_RS07690 | -
5-Nucleotidase (CMP) | CMP + H2O => Cytidine + phosphate | cytosol | 3.1.3.5, 3.1.3.91 | SAB_RS00125 | -
5-Nucleotidase (dTMP) | dTMP + H2O => phosphate + Thymidine | cytosol | 3.1.3.35, 3.1.3.5, 3.1.3.89 | SAB_RS00125 | -

Genes: SAB_RS07690, SAB_RS07790, SAB_RS00125, SAB_RS10940